Cardiolipin Biosynthesis CL(18:2(9Z,12Z)/18:0/20:2(11Z,14Z)/14:0) (SMP0657192)

Organism: Rattus norvegicus
Category: Metabolite Pathway / Metabolic
Propagated by homology from SMP0217291

Description:
Cardiolipin (CL) is an important component of the inner mitochondrial membrane where it constitutes about 20% of the total lipid composition. It is essential for the optimal function of numerous enzymes that are involved in mitochondrial energy metabolism (Wikipedia). Cardiolipin biosynthesis occurs mainly in the mitochondria, but there also exists an alternative synthesis route for CDP-diacylglycerol that takes place in the endoplasmic reticulum. This second route may supplement this pathway. All membrane-localized enzymes are coloured dark green in the image. First, dihydroxyacetone phosphate (or glycerone phosphate) from glycolysis is used by the cytosolic enzyme glycerol-3-phosphate dehydrogenase [NAD(+)] to synthesize sn-glycerol 3-phosphate. Second, the mitochondrial outer membrane enzyme glycerol-3-phosphate acyltransferase esterifies an acyl-group to the sn-1 position of sn-glycerol 3-phosphate to form 1-acyl-sn-glycerol 3-phosphate (lysophosphatidic acid or LPA). Third, the enzyme 1-acyl-sn-glycerol-3-phosphate acyltransferase converts LPA into phosphatidic acid (PA or 1,2-diacyl-sn-glycerol 3-phosphate) by esterifying an acyl-group to the sn-2 position of the glycerol backbone. PA is then transferred to the inner mitochondrial membrane to continue cardiolipin synthesis. Fourth, magnesium-dependent phosphatidate cytidylyltransferase catalyzes the conversion of PA into CDP-diacylglycerol. Fifth, CDP-diacylglycerol--glycerol-3-phosphate 3-phosphatidyltransferase synthesizes phosphatidylglycerophosphate (PGP). Sixth, phosphatidylglycerophosphatase and protein-tyrosine phosphatase dephosphorylates PGP to form phosphatidylglycerol (PG). Last, cardiolipin synthase catalyzes the synthesis of cardiolipin by transferring a phosphatidyl group from a second CDP-diacylglycerol to PG. It requires a divalent metal cation cofactor.

References:
PMID 15057822, PMID 22673903, PMID 15489334, PMID 15632090